Pathway: Biosynthesis of nucleotide sugars - Spiroplasma kunkelii
KEGG pathway skn01250
Organism: Spiroplasma kunkelii (Prokaryotes > Bacteria > Mycoplasmatota > Spiroplasma)
Derived from the reference map by orthology, which does not show that the pathway is active here.
Only part of this genome's gene assignments is listed here.
Class: Pathway map

## Reactions
* alpha-D-Glucose 6-phosphate => D-Glucose 1-phosphate. D-Glucose 1-phosphate <=> alpha-D-Glucose 6-phosphate (R00959, EC 5.4.2.2). Catalysed by phosphoglucomutase: manB (SKUN_00308).
* alpha-D-Glucose 6-phosphate <=> D-Fructose 6-phosphate (R13199, EC 5.3.1.9). Catalysed by glucose-6-phosphate isomerase: gpi (SKUN_00222).
